Path2Models BMID000000141223: Reactions with no subsystem (part 1 of 6)
Organism: Xenorhabdus nematophila (strain ATCC 19061 / DSM 3370 / LMG 1036 / NCIB 9965 / AN6)
776 reactions and 898 genes.

- C15814 <=> C15815 in the intracellular. R07462 (EC 2.7.7.73), encoded by XNC1_RS02535 [XNC1_0584].
- 2-iminoacetate + C15815 + L-tyrosine zwitterion <=> 4-methyl-5-(2-phosphonatooxyethyl)thiazole(2-) in the intracellular. R07465, encoded by XNC1_RS02525 [XNC1_0582].
- 4-methyl-5-(2-phosphonatooxyethyl)thiazole(2-) <=> C15815 + 1-deoxy-D-xylulose 5-phosphate(2-) + L-tyrosine zwitterion in the intracellular. R07464, encoded by XNC1_RS02525 [XNC1_0582] or thiH [XNC1_0581].
- 1-methylthio-xylulose 5-phosphate: C6H11O7PS + 2 H(+) <=> 1-deoxy-D-xylulose 5-phosphate(2-) + methanethiol in the intracellular. RXN-14007, no gene assigned.
- H(+) + acetate + L-methionine zwitterion <=> methanethiol + O-acetyl-L-homoserine zwitterion in the intracellular. O-acetyl-L-homoserine:methanethiol 3-amino-3-carboxypropyltransferase (EC 2.5.1.49, 4.2.99.10), encoded by MetaCyc_GHY4_3707_MONOMER.
- 2-iminoacetate + 1-deoxy-D-xylulose 5-phosphate(2-) + a thiocarboxy-adenylated-[ThiS-Protein] <=> a ThiS sulfur-carrier protein + 2 H2O + (R,Z)- 2-(2-carboxy-4-methylthiazol-5(2H)-ylidene)ethyl phosphate in the intracellular. MNXR24802_i (EC 2.8.1.10), no gene assigned.
- diphosphate(3-) + a carboxy-adenylated-[ThiS sulfur-carrier protein] <=> a ThiS sulfur-carrier protein + ATP in the intracellular. MNXR24017_i (EC 2.7.7.73), no gene assigned.
- 2 H(+) + 2-Methyl-4-amino-5-hydroxymethylpyrimidine diphosphate + (R,Z)- 2-(2-carboxy-4-methylthiazol-5(2H)-ylidene)ethyl phosphate <=> diphosphate(3-) + CO(2) + thiamine(1+) monophosphate(2-) in the intracellular. MNXR62641_i (EC 2.5.1.3), encoded by MetaCyc_GHY4_591_MONOMER.
- H(+) + 3-methyl-2-oxobutanoate + Enzyme N6-(lipoyl)lysine <=> CO(2) + [Dihydrolipoyllysine-residue (2-methylpropanoyl)transferase] S-(2-methylpropanoyl)dihydrolipoyllysine in the intracellular. 3-methyl-2-oxobutanoate:[dihydrolipoyllysine-residue (2-methylpropanoyl)transferase] lipoyllysine 2-oxidoreductase (decarboxylating, acceptor-2-methylpropanoylating) (EC 1.2.4.4), encoded by XNC1_RS07530 [XNC1_1758].
- H(+) + (S)-3-methyl-2-oxovalerate + Enzyme N6-(lipoyl)lysine <=> CO(2) + [Dihydrolipoyllysine-residue (2-methylpropanoyl)transferase] S-(2-methylbutanoyl)dihydrolipoyllysine in the intracellular. (S)-3-Methyl-2-oxopentanoate:[dihydrolipoyllysine-residue (2-methylpropanoyl)transferase] lipoyllysine 2-oxidoreductase (decarboxylating, acceptor-2-methylpropanoylating) (EC 1.2.4.4), encoded by XNC1_RS07530 [XNC1_1758].
- H(+) + 4-methyl-2-oxopentanoate + Enzyme N6-(lipoyl)lysine <=> CO(2) + [Dihydrolipoyllysine-residue (2-methylpropanoyl)transferase] S-(3-methylbutanoyl)dihydrolipoyllysine in the intracellular. 4-methyl-2-oxopentanoate:[dihydrolipoyllysine-residue (2-methylpropanoyl)transferase] lipoyllysine 2-oxidoreductase (decarboxylating, acceptor-2-methylpropanoylating) (EC 1.2.4.4), encoded by XNC1_RS07530 [XNC1_1758].
- CoA + pyruvate + NAD(+) <=> NADH(2-) + CO(2) + acetyl-CoA(4-) in the intracellular. pyruvate:NAD+ 2-oxidoreductase (CoA-acetylating) (EC 1.2.1.-, 1.2.1.51, 1.2.4.1, 1.8.1.4, 2.3.1.12), encoded by aceE [XNC1_1080] or aceF [XNC1_1081] or lpdA [XNC1_1082] or pflB [XNC1_1557] or MetaCyc_GHY4_1085_MONOMER.
- acetyl-CoA(4-) + Carboxybiotin-carboxyl-carrier protein <=> malonyl-CoA(5-) + Holo-[carboxylase] in the intracellular. Acetyl-CoA:carbon-dioxide ligase (ADP-forming) (EC 6.4.1.2), encoded by accB [XNC1_0794] or accC [XNC1_0795] or accD [XNC1_3164] or accA [XNC1_3990] or XNC1_RS02740 [XNC1_0633].
- ATP + bicarbonate + Holo-[carboxylase] <=> Carboxybiotin-carboxyl-carrier protein + ADP + phosphate in the intracellular. biotin-carboxyl-carrier-protein:carbon-dioxide ligase (ADP-forming) (EC 6.3.4.14), encoded by XNC1_RS02740 [XNC1_0633] or accC [XNC1_0795] or accB [XNC1_0794] or accD [XNC1_3164] or accA [XNC1_3990].
- H(+) + CoA + H2O + N-acetylglutaminylglutamine <=> acetyl-CoA(4-) + 2 L-glutamine zwitterion in the intracellular. MNXR63000_i, no gene assigned.
- H(+) + CoA + N(1)-acetylsperminium(3+) <=> acetyl-CoA(4-) + spermine(4+) in the intracellular. MNXR1597_i (EC 2.3.1.57, 2.6.1.29), encoded by MetaCyc_GHY4_23_MONOMER or MetaCyc_GHY4_2668_MONOMER.
- CoA + 3-oxoadipyl-CoA(5-) <=> acetyl-CoA(4-) + succinyl-CoA in the intracellular. MNXR63213_i (EC 2.3.1.174), encoded by MetaCyc_GHY4_4593_MONOMER.
- H2O + (S)-2,3,4,5-tetrahydrodipicolinate(2-) + succinyl-CoA <=> CoA + L-2-succinylamino-6-oxoheptanedioate(3-) in the intracellular. MNXR64196_i (EC 2.3.1.117), encoded by MetaCyc_GHY4_3987_MONOMER.
- CoA + O-succinyl-L-homoserinate(1-) <=> L-homoserine zwitterion + succinyl-CoA in the intracellular. MNXR61980_i (EC 2.3.1.46), encoded by MetaCyc_GHY4_3947_MONOMER.
- H(+) + CoA + N(2)-(3-carboxylatopropionyl)-L-arginine(1-) <=> L-argininium(1+) + succinyl-CoA in the intracellular. MNXR61879_i (EC 2.3.1.109), no gene assigned.
- H(+) + glycine + succinyl-CoA <=> CoA + CO(2) + 5-aminolevulinate in the intracellular. MNXR61836_i (EC 2.3.1.37), encoded by MetaCyc_GHY4_147_MONOMER.
- CoA + 2-oxoglutarate + NAD(+) <=> NADH(2-) + CO(2) + succinyl-CoA(5-) in the intracellular. 2-Oxoglutarate dehydrogenase complex (EC 1.2.1.52, 1.2.4.2, 1.8.1.4, 2.3.1.61), encoded by lpdA [XNC1_1082] or sucA [XNC1_1409] or odhB [XNC1_1410].
- 2 H(+) + 2-oxoglutarate + Enzyme N6-(lipoyl)lysine <=> CO(2) + [Dihydrolipoyllysine-residue succinyltransferase] S-succinyldihydrolipoyllysine in the intracellular. 2-oxoglutarate:[dihydrolipoyllysine-residue succinyltransferase]-lipoyllysine 2-oxidoreductase (decarboxylating, acceptor-succinylating) (EC 1.2.4.2), encoded by lpdA [XNC1_1082] or sucA [XNC1_1409] or odhB [XNC1_1410].
- H(+) + formate <=> CO(2) + H2 in the intracellular. R09094, encoded by XNC1_RS00365 [XNC1_0079] or XNC1_RS00370 [XNC1_0080] or MetaCyc_GHY4_2804_MONOMER.
- NAD(+) + (2R,3S)-3-isopropylmalate(2-) <=> NADH(2-) + CO(2) + 4-methyl-2-oxopentanoate in the intracellular. RXN-13158.c (EC 1.1.1.85), encoded by leuB [XNC1_1040] or MetaCyc_GHY4_1044_MONOMER.
- H(+) + formate + an oxidized electron acceptor <=> CO(2) + AH2 in the intracellular. formate:acceptor oxidoreductase (EC 1.1.99.33), encoded by MetaCyc_GHY4_535_MONOMER.
- AH2 + fumarate(2-) <=> succinate(2-) + an oxidized electron acceptor in the intracellular. succinate:acceptor oxidoreductase (EC 1.3.99.1), encoded by frdD [XNC1_0635] or frdC [XNC1_0636] or XNC1_RS02760 [XNC1_0637] or frdA [XNC1_0638] or sdhC [XNC1_1405] or sdhD [XNC1_1406] or sdhA [XNC1_1407] or XNC1_RS06015 [XNC1_1408] or MetaCyc_GHY4_644_MONOMER or MetaCyc_GHY4_645_MONOMER or MetaCyc_GHY4_646_MONOMER or MetaCyc_GHY4_647_MONOMER or MetaCyc_GHY4_1411_MONOMER or MetaCyc_GHY4_1412_MONOMER or MetaCyc_GHY4_1413_MONOMER or MetaCyc_GHY4_1414_MONOMER.
- 2 H2O + linoleate + an oxidized electron acceptor <=> AH2 + oleate + dioxygen in the intracellular. MNXR58323_i (EC 1.14.19.-, 1.14.19.6), encoded by MetaCyc_GHY4_1703_MONOMER.
- H2O + a D-amino acid + an oxidized electron acceptor <=> H(+) + NH4(+) + AH2 + a 2-oxocarboxylate in the intracellular. D-amino-acid:(acceptor) oxidoreductase (deaminating) (EC 1.4.99.1), encoded by MetaCyc_GHY4_2506_MONOMER.
- H(+) + H2O + (Z)-3-aminoacrylate + an oxidized electron acceptor <=> AH2 + (Z)-3-aminoperacrylic acid in the intracellular. MNXR63946_i, encoded by MetaCyc_GHY4_529_MONOMER.
- pyruvate + AH2 <=> (S)-lactate + an oxidized electron acceptor in the intracellular. MNXR62000_i, encoded by MetaCyc_GHY4_1648_MONOMER.
- AH2 + (2E)-3-[(3aS,4S,5R,7aS)-5-hydroxy-7a-methyl-1-oxo-octahydro-1H-inden-4-yl]prop-2-enoyl-CoA <=> 5-hydroxy-3-[(3aS,4S,5R,7aS)-7a-methyl-1,5-dioxo-octahydro-1H-inden-4-yl]propanoyl-CoA + an oxidized electron acceptor in the intracellular. MNXR62680_i (EC 1.3.99.-), no gene assigned.
- H(+) + NADPH + 3-[(3aS,4S,7aS)-7a-methyl-1,5-dioxo-octahydro-1H-inden-4-yl]propanoyl-CoA <=> 5-hydroxy-3-[(3aS,4S,5R,7aS)-7a-methyl-1,5-dioxo-octahydro-1H-inden-4-yl]propanoyl-CoA + NADP(+) in the intracellular. MNXR22342_i (EC 1.1.1.145), no gene assigned.
- H(+) + NADPH + a trans-2,trans-4-dienoyl-CoA <=> a trans-2-enoyl-CoA + NADP(+) in the intracellular. MNXR22990_i (EC 1.3.1.34), encoded by MetaCyc_GHY4_4126_MONOMER.
- a cis-3-enoyl-CoA <=> a trans-2-enoyl-CoA in the intracellular. MNXR20332_i (EC 5.3.3.8), encoded by MetaCyc_GHY4_3179_MONOMER.
- an oxidized electron-transfer flavoprotein + a 2,3,4-saturated fatty acyl CoA <=> a reduced electron-transfer flavoprotein + a trans-2-enoyl-CoA in the intracellular. MNXR61857_i (EC 1.3.8.-), encoded by MetaCyc_GHY4_3030_MONOMER.
- an oxidized electron-transfer flavoprotein + decanoyl-CoA <=> a reduced electron-transfer flavoprotein + trans-dec-2-enoyl-CoA in the intracellular. MNXR63112_i (EC 1.3.8.7), encoded by MetaCyc_GHY4_3030_MONOMER.
- an oxidized electron-transfer flavoprotein + a medium-chain 2,3,4-saturated fatty acyl CoA <=> a reduced electron-transfer flavoprotein + a medium-chain trans-2,3-dehydroacyl-CoA in the intracellular. MNXR62459_i (EC 1.3.8.7), encoded by MetaCyc_GHY4_3030_MONOMER.
- crotonoyl-CoA(4-) + a reduced electron-transfer flavoprotein <=> an oxidized electron-transfer flavoprotein + butanoyl-CoA in the intracellular. MNXR20180_i (EC 1.3.8.1), encoded by MetaCyc_GHY4_1712_MONOMER.
- an oxidized electron-transfer flavoprotein + a short-chain 2,3,4-saturated fatty acyl CoA <=> a reduced electron-transfer flavoprotein + a short-chain trans-2,3-dehydroacyl-CoA in the intracellular. MNXR62994_i (EC 1.3.8.1), encoded by MetaCyc_GHY4_1712_MONOMER.
- an oxidized electron-transfer flavoprotein + 2-methylbutanoyl-CoA <=> a reduced electron-transfer flavoprotein + 2-methylbut-2-enoyl-CoA in the intracellular. MNXR36760_i (EC 1.3.8.5), no gene assigned.
- an oxidized electron-transfer flavoprotein + propanoyl-CoA <=> a reduced electron-transfer flavoprotein + acryloyl-CoA(4-) in the intracellular. MNXR62076_i (EC 1.3.8.-), no gene assigned.
- H2O + 2-methylbut-2-enoyl-CoA <=> 2-methyl-3-hydroxybutyryl-CoA in the intracellular. MNXR64201_i (EC 4.2.1.17), encoded by MetaCyc_GHY4_1770_MONOMER or MetaCyc_GHY4_1771_MONOMER or MetaCyc_GHY4_4589_MONOMER or MetaCyc_GHY4_4590_MONOMER.
- H(+) + NADH(2-) + 2-methylacetoacetyl-CoA(4-) <=> 2-methyl-3-hydroxybutyryl-CoA + NAD(+) in the intracellular. MNXR61443_i (EC 1.1.1.178), encoded by MetaCyc_GHY4_2728_MONOMER.
- 3 H(+) + 2 NADH(2-) + L-histidine zwitterion <=> L-histidinol(1+) + H2O + 2 NAD(+) in the intracellular. L-Histidinol:NAD+ oxidoreductase (EC 1.1.1.23), encoded by hisD [XNC1_1519] or MetaCyc_GHY4_1523_MONOMER.
- 2 H2O + L-1-piperideine-6-carboxylate + NAD(+) <=> H(+) + NADH(2-) + L-2-aminoadipate in the intracellular. MNXR23091_i (EC 1.2.1.-), encoded by MetaCyc_GHY4_824_MONOMER.
- 2 H2O + NADP(+) + L-1-piperideine-6-carboxylate <=> H(+) + L-2-aminoadipate + NADPH in the intracellular. MNXR62224_i (EC 1.2.1.31), encoded by MetaCyc_GHY4_2774_MONOMER.
- H2O + 2 NAD(+) + UDP-N-acetyl-alpha-D-mannosamine <=> 3 H(+) + 2 NADH(2-) + UDP-N-acetyl-beta-D-mannosaminouronate in the intracellular. MNXR64215_i (EC 1.1.1.-), encoded by MetaCyc_GHY4_391_MONOMER.
- H(+) + UDP + beta-D-ManNAcA-(1->4)-alpha-D-GlcNAc-1-diphospho-ditrans,octacis-undecaprenol <=> N-acetyl-D-glucosaminyldiphospho-ditrans,octacis-undecaprenol + UDP-N-acetyl-beta-D-mannosaminouronate in the intracellular. MNXR56888_i (EC 2.4.1.180), encoded by MetaCyc_GHY4_400_MONOMER.
- UDP-N-acetyl-alpha-D-glucosamine(2-) + ditrans,octacis-undecaprenyl phosphate <=> N-acetyl-D-glucosaminyldiphospho-ditrans,octacis-undecaprenol + UMP(2-) in the intracellular. UDP-N-acetyl-D-glucosamine:undecaprenyl-phosphate N-acetyl-D-glucosamine phosphotransferase (EC 2.7.8.33), encoded by MetaCyc_GHY4_388_MONOMER.
- H(+) + 2 H(+) + UMP(2-) + 2 phosphate <=> UTP (3-) + 2 H2O in the intracellular. MNXR14429_i (EC 3.1.3.2, 3.6.1.29, 3.6.1.5), no gene assigned.
- diphosphate(3-) + a uridylylated PII protein <=> a PII protein + UTP (3-) in the intracellular. MNXR24870_i (EC 2.7.7.59), encoded by MetaCyc_GHY4_3986_MONOMER.
- H2O + an oxidized flavodoxin + dUTP(3-) <=> UTP (3-) + a reduced flavodoxin in the intracellular. MNXR24364_i, no gene assigned.
- 7-oxoheptanoyl-[acyl-carrier-protein]: + an oxidized flavodoxin + H2O <=> a pimelyl-[acp] + a reduced flavodoxin + H(+) in the intracellular. RXN-13837, no gene assigned.
- H(+) + a pimelyl-[acp] + methanol <=> a pimelyl-[acp] methyl ester + H2O in the intracellular. MNXR21513_i (EC 3.1.1.85), no gene assigned.
- H(+) + an enoylpimelyl-[acp] methyl ester + NADPH <=> a pimelyl-[acp] methyl ester + NADP(+) in the intracellular. MNXR21512_i (EC 1.3.1.10), no gene assigned.
- NADPH + a trans-2,trans-4-dienoyl-CoA <=> NADP(+) + a trans-3-enoyl-CoA in the intracellular. MNXR22202_i (EC 1.3.1.34), encoded by MetaCyc_GHY4_4126_MONOMER.
- H(+) + NADP(+) + a trans-3-enoyl-CoA <=> a 2-trans-4-cis-dienoyl-CoA + NADPH in the intracellular. MNXR22954_i (EC 1.3.1.34), encoded by MetaCyc_GHY4_4126_MONOMER.
- H(+) + trans-Δ2, cis-Δ4-decadienoyl-CoA + NADPH <=> NADP(+) + trans-dec-2-enoyl-CoA in the intracellular. MNXR20300_i (EC 1.3.1.34), encoded by MetaCyc_GHY4_4126_MONOMER.
- H(+) + an enoylglutaryl-[acp] methyl ester + NADPH <=> a glutaryl-[acp] methyl ester + NADP(+) in the intracellular. MNXR21508_i (EC 1.3.1.10), no gene assigned.
- a 3-oxo-pimelyl-[acp] methyl ester + CO(2) + holo-[acyl-carrier protein] <=> a glutaryl-[acp] methyl ester + a malonyl-[acp] in the intracellular. MNXR37413_i (EC 2.3.1.41), encoded by MetaCyc_GHY4_1773_MONOMER or MetaCyc_GHY4_2726_MONOMER or MetaCyc_GHY4_2730_MONOMER or MetaCyc_GHY4_3159_MONOMER or MetaCyc_GHY4_3329_MONOMER or MetaCyc_GHY4_3721_MONOMER or MetaCyc_GHY4_3884_MONOMER.
- a 3-oxo-glutaryl-[acp] methyl ester + CoA + CO(2) <=> a malonyl-[acp] + malonyl-CoA methyl ester in the intracellular. MNXR62388_i (EC 2.3.1.180), no gene assigned.
- CO(2) + a 3-oxo-myristoyl-[acp] + holo-[acyl-carrier protein] <=> a dodecanoyl-[acp] + a malonyl-[acp] in the intracellular. MNXR37884_i (EC 2.3.1.41), encoded by MetaCyc_GHY4_1773_MONOMER or MetaCyc_GHY4_2726_MONOMER or MetaCyc_GHY4_2730_MONOMER or MetaCyc_GHY4_3159_MONOMER or MetaCyc_GHY4_3329_MONOMER or MetaCyc_GHY4_3721_MONOMER or MetaCyc_GHY4_3884_MONOMER.
- CO(2) + a 3-oxo-octanoyl-[acp] + holo-[acyl-carrier protein] <=> a malonyl-[acp] + a hexanoyl-[acp] in the intracellular. MNXR37881_i (EC 2.3.1.41), encoded by MetaCyc_GHY4_1773_MONOMER or MetaCyc_GHY4_2726_MONOMER or MetaCyc_GHY4_2730_MONOMER or MetaCyc_GHY4_3159_MONOMER or MetaCyc_GHY4_3329_MONOMER or MetaCyc_GHY4_3721_MONOMER or MetaCyc_GHY4_3884_MONOMER.
- CoA + CO(2) + a 3-oxo-behenoyl-[acp] <=> icosanoyl-CoA(4-) + a malonyl-[acp] in the intracellular. MNXR24531_i (EC 2.3.1.41), encoded by MetaCyc_GHY4_1773_MONOMER or MetaCyc_GHY4_2726_MONOMER or MetaCyc_GHY4_2730_MONOMER or MetaCyc_GHY4_3159_MONOMER or MetaCyc_GHY4_3329_MONOMER or MetaCyc_GHY4_3721_MONOMER or MetaCyc_GHY4_3884_MONOMER.
- CO(2) + a 3-oxo-decanoyl-[acp] + holo-[acyl-carrier protein] <=> an octanoyl-[acp] + a malonyl-[acp] in the intracellular. MNXR37882_i (EC 2.3.1.41), encoded by MetaCyc_GHY4_1773_MONOMER or MetaCyc_GHY4_2726_MONOMER or MetaCyc_GHY4_2730_MONOMER or MetaCyc_GHY4_3159_MONOMER or MetaCyc_GHY4_3329_MONOMER or MetaCyc_GHY4_3721_MONOMER or MetaCyc_GHY4_3884_MONOMER.
- H(+) + NADH(2-) + a trans oct-2-enoyl-[acp] <=> an octanoyl-[acp] + NAD(+) in the intracellular. MNXR23950_i (EC 1.3.1.9), encoded by MetaCyc_GHY4_2622_MONOMER.
- H(+) + an octanoyl-[acp] + malonyl-CoA <=> CoA + CO(2) + a 3-oxo-decanoyl-[acp] in the intracellular. MNXR63794_i (EC 2.3.1.41), encoded by MetaCyc_GHY4_1773_MONOMER or MetaCyc_GHY4_2726_MONOMER or MetaCyc_GHY4_2730_MONOMER or MetaCyc_GHY4_3159_MONOMER or MetaCyc_GHY4_3329_MONOMER or MetaCyc_GHY4_3721_MONOMER or MetaCyc_GHY4_3884_MONOMER.
- H(+) + NADPH + a 3-oxo-decanoyl-[acp] <=> NADP(+) + an (R)-3-hydroxydecanoyl-[acp] in the intracellular. MNXR23871_i (EC 1.1.1.100), no gene assigned.
- H2O + a trans-Δ2-decenoyl-[acp] <=> an (R)-3-hydroxydecanoyl-[acp] in the intracellular. MNXR20342_i (EC 4.2.1.59), encoded by MetaCyc_GHY4_1605_MONOMER.
- H2O + NADP(+) + erythronolide B <=> H(+) + 6-deoxyerythronolide B + dioxygen + NADPH in the intracellular. MNXR22425_i (EC 1.14.13.-), no gene assigned.
- 12 H(+) + 6 NADPH + propanoyl-CoA + 6 (S)-methylmalonyl-CoA <=> 7 CoA + 6 CO(2) + H2O + 6-deoxyerythronolide B + 6 NADP(+) in the intracellular. MNXR61940_i (EC 2.3.1.94), encoded by MetaCyc_GHY4_1711_MONOMER.
- H(+) + 2 CO(2) + NH4(+) <=> 3 H(+) + isocyanic acid + bicarbonate in the intracellular. Cyanate aminohydrolase (EC 4.2.1.104), encoded by MetaCyc_GHY4_4183_MONOMER.
- 2 H(+) + carbamoyl phosphate(2-) + 2 ADP + phosphate <=> NH4(+) + 2 ATP + bicarbonate in the intracellular. R07641 (EC 6.3.4.16, 6.3.5.5), encoded by MetaCyc_GHY4_3765_MONOMER or MetaCyc_GHY4_3766_MONOMER.
- H(+) + ADP + phosphate + malonyl-CoA <=> acetyl-CoA(4-) + ATP + bicarbonate in the intracellular. MNXR61852_i (EC 6.4.1.2), encoded by MetaCyc_GHY4_800_MONOMER or MetaCyc_GHY4_3149_MONOMER or MetaCyc_GHY4_3967_MONOMER.
- H(+) + NADH(2-) + bicarbonate + propanoyl-CoA <=> CoA + H2O + 2-methyl-3-oxopropanoate + NAD(+) in the intracellular. MNXR61460_i (EC 1.2.1.27), encoded by MetaCyc_GHY4_2262_MONOMER or MetaCyc_GHY4_2974_MONOMER.
- DNA + NAD(+) + (deoxynucleotides)(m) <=> AMP + beta-nicotinamide D-ribonucleotide + (deoxynucleotides)(m) in the intracellular. MNXR61938_i (EC 6.5.1.2), encoded by MetaCyc_GHY4_4485_MONOMER or MetaCyc_GHY4_3202_MONOMER.
- diphosphate(3-) + AMP + deoxyribonucleotide <=> deoxyribonucleotide + ATP + (deoxynucleotides)(m) in the intracellular. MNXR61937_i (EC 6.5.1.1), encoded by MetaCyc_GHY4_4485_MONOMER.
- H2O + fluoroacetaldehyde + NAD(+) <=> 2 H(+) + NADH(2-) + fluoroacetate in the intracellular. fluoroacetaldehyde:NAD+ oxidoreductase (EC 1.2.1.69), no gene assigned.
- NADH(2-) + 3-ammonio-2-oxopropyl phosphate(1-) + CO(2) <=> 4-(phosphonooxy)-L-threonine + NAD(+) in the intracellular. 4-(phosphonooxy)threonine:NAD oxidoreductase (EC 1.1.1.262), encoded by MetaCyc_GHY4_4044_MONOMER.
- H2O + octanal + NAD(+) <=> 2 H(+) + NADH(2-) + octanoate in the intracellular. MNXR20704_i (EC 1.2.1.3), encoded by MetaCyc_GHY4_2268_MONOMER or MetaCyc_GHY4_4582_MONOMER.
- H(+) + NADH(2-) + a crotonyl-[acp] <=> a butyryl-[acp] + NAD(+) in the intracellular. MNXR23948_i (EC 1.3.1.9), encoded by MetaCyc_GHY4_2622_MONOMER.
- H(+) + a butyryl-[acp] + malonyl-CoA <=> CoA + CO(2) + a 3-oxo-hexanoyl-[acp] in the intracellular. MNXR63792_i (EC 2.3.1.41), encoded by MetaCyc_GHY4_1773_MONOMER or MetaCyc_GHY4_2726_MONOMER or MetaCyc_GHY4_2730_MONOMER or MetaCyc_GHY4_3159_MONOMER or MetaCyc_GHY4_3329_MONOMER or MetaCyc_GHY4_3721_MONOMER or MetaCyc_GHY4_3884_MONOMER.
- H(+) + NADPH + a 3-oxo-hexanoyl-[acp] <=> an (R)-3-hydroxyhexanoyl-[acp] + NADP(+) in the intracellular. MNXR23864_i (EC 1.1.1.100), encoded by MetaCyc_GHY4_706_MONOMER or MetaCyc_GHY4_858_MONOMER or MetaCyc_GHY4_1174_MONOMER or MetaCyc_GHY4_2728_MONOMER or MetaCyc_GHY4_3556_MONOMER.
- H2O + a trans hex-2-enoyl-[acp] <=> an (R)-3-hydroxyhexanoyl-[acp] in the intracellular. MNXR23865_i (EC 4.2.1.59), no gene assigned.
- H(+) + NADPH + selenodiglutathione(2-) <=> H(+) + NADP(+) + glutathione + glutathioselenol(1-) in the intracellular. MNXR62701_i, no gene assigned.
- H(+) + NADPH + glutathioselenol(1-) <=> NADP(+) + glutathione + hydrogen selenide in the intracellular. MNXR62703_i, no gene assigned.
- hypoglycin A + glutathione <=> hypoglycin B + L-cysteinylglycine in the intracellular. MNXR23659_i (EC 2.3.2.2), encoded by MetaCyc_GHY4_759_MONOMER.
- glutathione + 4-hydroxynon-2-enal <=> 4-hydroxy-2-nonenal-glutathione conjugate in the intracellular. MNXR63158_i (EC 2.5.1.18), encoded by MetaCyc_GHY4_1224_MONOMER or MetaCyc_GHY4_1526_MONOMER or MetaCyc_GHY4_3142_MONOMER.
- H(+) + 2,4-dinitrophenyl-S-glutathione + Cl(-) <=> 1-chloro-2,4-dinitrobenzene + glutathione in the intracellular. MNXR61974_i (EC 2.5.1.18), encoded by MetaCyc_GHY4_1224_MONOMER or MetaCyc_GHY4_1526_MONOMER or MetaCyc_GHY4_3142_MONOMER.
- glutathione + RX <=> HX + a glutathione-toxin conjugate in the intracellular. MNXR20437_i (EC 2.5.1.18), encoded by MetaCyc_GHY4_1224_MONOMER or MetaCyc_GHY4_1526_MONOMER or MetaCyc_GHY4_3142_MONOMER.
- 3 H(+) + selenous acid + AMP + glutathione disulfide(2-) <=> 2 H(+) + adenosine 5'-phosphoselenate + 2 glutathione in the intracellular. MNXR62674_i (EC 1.8.4.9), no gene assigned.
- H2O + S-(2-hydroxyacyl)glutathione <=> glutathione + 2-hydroxy carboxylate in the intracellular. S-(2-Hydroxyacyl)glutathione hydrolase (EC 3.1.2.6), encoded by MetaCyc_GHY4_3678_MONOMER.
- 2 glutathione + an oxidized glutaredoxin <=> glutathione disulfide(2-) + a reduced glutaredoxin in the intracellular. MNXR20655_i (EC 1.8.4.-), no gene assigned.
- H2O + arsenite(1-) + an oxidized glutaredoxin <=> a reduced glutaredoxin + arsenate(2-) in the intracellular. MNXR24028_i (EC 1.20.4.1), encoded by MetaCyc_GHY4_2662_MONOMER.
- purine ribonucleoside + arsenate(2-) <=> ribose-1-arsenate + purine nucleobase in the intracellular. MNXR37677_i (EC 2.4.2.1), encoded by MetaCyc_GHY4_3774_MONOMER.
- H(+) + ribose-1-arsenate + dihydrolipoate <=> lipoate + aldehydo-D-ribose + arsenite(1-) in the intracellular. MNXR22786_i, encoded by MetaCyc_GHY4_2662_MONOMER.
- H2O + cytidine <=> aldehydo-D-ribose + cytosine in the intracellular. MNXR5507_i (EC 3.2.2.-), no gene assigned.
- H2O + uridine <=> uracil + aldehydo-D-ribose in the intracellular. MNXR6175_i (EC 3.2.2.3), encoded by MetaCyc_GHY4_3589_MONOMER.
- H2O + guanosine <=> aldehydo-D-ribose + guanine in the intracellular. MNXR24172_i (EC 3.2.2.1), no gene assigned.
- H2O + adenosine <=> adenine + aldehydo-D-ribose in the intracellular. MNXR20082_i (EC 3.2.2.7), encoded by MetaCyc_GHY4_3589_MONOMER.
- H(+) + ADP + D-ribose 5-phosphate <=> aldehydo-D-ribose + ATP in the intracellular. MNXR62118_i (EC 2.7.1.15), encoded by MetaCyc_GHY4_42_MONOMER.
- beta-D-ribose <=> aldehydo-D-ribose in the intracellular. MNXR24255_i, no gene assigned.
- 5'-chloro-5'-deoxyadenosine + phosphate <=> 5-chloro-5-deoxyribose 1-phosphate + adenine in the intracellular. MNXR21667_i (EC 2.4.2.1), encoded by MetaCyc_GHY4_3774_MONOMER.
- 5'-deoxy-5'-fluoroadenosine + phosphate <=> 5-fluoro-5-deoxy-D-ribose-1-phosphate + adenine in the intracellular. MNXR21687_i (EC 2.4.2.1), encoded by MetaCyc_GHY4_3774_MONOMER.
- 5-fluoro-5-deoxy-D-ribose-1-phosphate <=> 5-fluoro-5-deoxy-d-ribulose-1-phosphate in the intracellular. MNXR21688_i (EC 5.3.1.-), no gene assigned.
- fluoroacetaldehyde + glycerone phosphate <=> 5-fluoro-5-deoxy-d-ribulose-1-phosphate in the intracellular. MNXR21689_i, no gene assigned.
- 2 H(+) + an epoxyqueuosine34 in tRNA + adenine + L-methionine zwitterion <=> a 7-aminomethyl-7-deazaguanosine34 in tRNA + S-adenosyl-L-methionine in the intracellular. MNXR24120_i (EC 2.4.99.17), no gene assigned.
- 7-ammoniomethyl-7-deazaguanine + a guanine34 in tRNA <=> a 7-aminomethyl-7-deazaguanosine34 in tRNA + guanine in the intracellular. MNXR63854_i (EC 2.4.2.29), encoded by MetaCyc_GHY4_765_MONOMER.
- H(+) + queuine + a guanine34 in tRNA <=> guanine + queuosine at position 34 of a tRNA in the intracellular. MNXR62085_i (EC 2.4.2.29), encoded by MetaCyc_GHY4_765_MONOMER.
- an epoxyqueuosine34 in tRNA <=> queuosine at position 34 of a tRNA in the intracellular. MNXR49556_i, encoded by MetaCyc_GHY4_454_MONOMER.
- S-adenosyl-L-methionine + an inactive ribonucleoside triphosphate reductase <=> an active ribonucleoside triphosphate reductase + 5'-deoxyadenosine + L-methionine zwitterion in the intracellular. MNXR20781_i (EC 1.97.1.-), encoded by MetaCyc_GHY4_526_MONOMER.
- 2 5'-deoxyadenosine + 2 L-methionine zwitterion + a [lipoyl-carrier protein] N6-lipoyl-L-lysine <=> 2 S-adenosyl-L-methionine + a [lipoyl-carrier protein] N6-octanoyl-L-lysine + 2 hydrogen sulfide in the intracellular. MNXR63990_i (EC 2.8.1.8), no gene assigned.
- ATP + octanoate + lipoylprotein <=> diphosphate(3-) + AMP + a [lipoyl-carrier protein] N6-octanoyl-L-lysine in the intracellular. MNXR63877_i, encoded by MetaCyc_GHY4_1326_MONOMER.
- ATP + a tRNA precursor + 2 CTP(3-) <=> 3 diphosphate(3-) + a tRNA containing a 3' CCA end in the intracellular. MNXR24844_i (EC 2.7.7.72), encoded by MetaCyc_GHY4_4068_MONOMER.
- H(+) + diphosphate(3-) + GTP <=> H(+) + guanosine 3'-diphosphate 5'-triphosphate + H2O in the intracellular. MNXR63945_i (EC 3.1.7.2), encoded by MetaCyc_GHY4_4488_MONOMER.
- ATP + a glutamine synthase <=> diphosphate(3-) + adenylyl-glutamine synthase in the intracellular. MNXR20434_i (EC 2.7.7.42), encoded by MetaCyc_GHY4_4065_MONOMER.
- H(+) + 1,4-dihydroxy-2-naphthoate + all-trans-Octaprenyl diphosphate <=> diphosphate(3-) + CO(2) + 2-demethylmenaquinol-8 in the intracellular. MNXR55224_i (EC 2.5.1.74), encoded by MetaCyc_GHY4_215_MONOMER.
- H(+) + S-adenosyl-L-homocysteine + menaquinol-8 <=> S-adenosyl-L-methionine + 2-demethylmenaquinol-8 in the intracellular. MNXR710_i (EC 2.1.1.163), encoded by MetaCyc_GHY4_3860_MONOMER.
- S-adenosyl-L-homocysteine + malonyl-CoA methyl ester <=> S-adenosyl-L-methionine + malonyl-CoA in the intracellular. MNXR62389_i (EC 2.1.1.197), no gene assigned.
- a biotinylated [BCCP dimer] + malonyl-CoA <=> a carboxylated-biotinylated [BCCP dimer] + acetyl-CoA(4-) in the intracellular. MNXR63875_i (EC 6.4.1.2), encoded by MetaCyc_GHY4_3149_MONOMER or MetaCyc_GHY4_3967_MONOMER.
- H(+) + a carboxylated-biotinylated [BCCP dimer] + ADP + phosphate <=> ATP + bicarbonate + a biotinylated [BCCP dimer] in the intracellular. MNXR20175_i (EC 6.3.4.14), encoded by MetaCyc_GHY4_1008_MONOMER or MetaCyc_GHY4_642_MONOMER or MetaCyc_GHY4_801_MONOMER.
- H(+) + NADH(2-) + bicarbonate + propanoyl-CoA <=> CoA + H2O + NAD(+) + (S)-methylmalonate semialdehyde in the intracellular. MNXR62331_i (EC 1.2.1.27), no gene assigned.
- (R)-methylmalonate-semialdehyde <=> (S)-methylmalonate semialdehyde in the intracellular. RXN-14056, no gene assigned.
- H(+) + NADH(2-) + a trans-Δ2-decenoyl-[acp] <=> a decanoyl-[acp] + NAD(+) in the intracellular. MNXR23951_i (EC 1.3.1.9), encoded by MetaCyc_GHY4_2622_MONOMER.
- CO(2) + a 3-oxo-dodecanoyl-[acp] + holo-[acyl-carrier protein] <=> a decanoyl-[acp] + a malonyl-[acp] in the intracellular. MNXR37883_i (EC 2.3.1.41), encoded by MetaCyc_GHY4_1773_MONOMER or MetaCyc_GHY4_2726_MONOMER or MetaCyc_GHY4_2730_MONOMER or MetaCyc_GHY4_3159_MONOMER or MetaCyc_GHY4_3329_MONOMER or MetaCyc_GHY4_3721_MONOMER or MetaCyc_GHY4_3884_MONOMER.
- H(+) + a decanoyl-[acp] + malonyl-CoA <=> CoA + CO(2) + a 3-oxo-dodecanoyl-[acp] in the intracellular. MNXR63795_i (EC 2.3.1.41), encoded by MetaCyc_GHY4_1773_MONOMER or MetaCyc_GHY4_2726_MONOMER or MetaCyc_GHY4_2730_MONOMER or MetaCyc_GHY4_3159_MONOMER or MetaCyc_GHY4_3329_MONOMER or MetaCyc_GHY4_3721_MONOMER or MetaCyc_GHY4_3884_MONOMER.
- H(+) + NADPH + a 3-oxo-dodecanoyl-[acp] <=> a (R)-3-hydroxydodecanoyl-[acp] + NADP(+) in the intracellular. MNXR23874_i (EC 1.1.1.100), no gene assigned.
- H2O + a trans dodec-2-enoyl-[acp] <=> a (R)-3-hydroxydodecanoyl-[acp] in the intracellular. MNXR23875_i (EC 4.2.1.59), no gene assigned.
- H(+) + oxalatosuccinate(3-) + NADPH <=> D-threo-isocitrate(3-) + NADP(+) in the intracellular. MNXR5632_i (EC 1.1.1.-, 1.1.1.42), encoded by MetaCyc_GHY4_2696_MONOMER.
- D-threo-isocitrate(3-) + NADP(+) <=> CO(2) + 2-oxoglutarate + NADPH in the intracellular. MNXR3069_i (EC 1.1.1.42), encoded by MetaCyc_GHY4_2696_MONOMER.
- dTDP-4-amino-4,6-dideoxy-D-galactose + 2-oxoglutarate <=> dTDP-4-dehydro-6-deoxy-alpha-D-glucose + L-glutamate in the intracellular. dTDP-4-amino-4,6-dideoxy-D-galactose:2-oxoglutarate aminotransferase (EC 2.6.1.-, 2.6.1.59), encoded by MetaCyc_GHY4_395_MONOMER.
- L-glutamate + N-acetylglutaminylglutamine amide <=> L-glutamine zwitterion + N-acetylglutaminylglutamine in the intracellular. MNXR63001_i, encoded by MetaCyc_GHY4_1520_MONOMER or MetaCyc_GHY4_3028_MONOMER.
- 2 H2O + 2 ATP + 2 L-glutamine zwitterion + cobyrinate <=> 3 H(+) + 2 ADP + 2 L-glutamate + 2 phosphate + cob(II)yrinic acid a,c diamide(4-) in the intracellular. MNXR63614_i (EC 6.3.5.11), encoded by MetaCyc_GHY4_1150_MONOMER.
- 3 H(+) + flavin mononucleotide + 2 cob(I)yrinate a,c-diamide <=> FMNH2 + 2 cob(II)yrinic acid a,c diamide(4-) in the intracellular. MNXR62101_i (EC 1.16.8.1), encoded by MetaCyc_GHY4_1367_MONOMER.
- H(+) + NADH(2-) + FMNH2 + dioxygen <=> 5,6-dimethylbenzimidazole + D-erythrose 4-phosphate(2-) + unknown + NAD(+) in the intracellular. MNXR23444_i (EC 1.14.99.40), no gene assigned.
- H(+) + NADH(2-) + a trans hexadecenoyl-[acp] <=> a palmitoyl-[acp] + NAD(+) in the intracellular. MNXR23954_i (EC 1.3.1.9), encoded by MetaCyc_GHY4_2622_MONOMER.
- 1-palmitoyl-sn-glycerol 3-phosphate + a palmitoyl-[acp] <=> dipalmitoyl phosphatidate + holo-[acyl-carrier protein] in the intracellular. MNXR38007_i (EC 2.3.1.51), encoded by MetaCyc_GHY4_4051_MONOMER.
- H2O + acyl-[acyl-carrier protein] <=> fatty acid anion + holo-[acyl-carrier protein] in the intracellular. MNXR63417_i (EC 3.1.2.14), encoded by MetaCyc_GHY4_1708_MONOMER or MetaCyc_GHY4_1764_MONOMER or MetaCyc_GHY4_2162_MONOMER.